Sulfur metabolism in Clostridium clostridioforme 90A4
Subsystem of AGORA2 Clostridium clostridioforme 90A4, a genome-scale metabolic model of Clostridium clostridioforme 90A4, version 2.01. It holds 8 reactions and 24 genes.

reaction | equation | compartment | EC | gene rule | PMID
ACOASL: S-Alkyl-L-cysteine S-oxide alkyl-sulfenate-lyase | S-Alkyl-L-cysteine S-oxide <-> 2-aminoacrylic acid + Alkyl sulfenate | cytosol | - | HMPREF1081_RS28055 or HMPREF1081_RS17200 or HMPREF1081_RS08610 or HMPREF1081_RS16015 | -
H2O2OR: thiol-containing-reductant:hydroperoxide oxidoreductase | 2 Aryl thiol + Hydroperoxide <-> H2O + alcohol + Oxidized thiol-containing reductant (R-S-S-R) | cytosol | - | WP_002585175.1 or WP_002586316.1 or WP_002588098.1 | -
MESAAOR: 2-mercaptoethanesulfonate,acetoacetate:NADP+ oxidoreductase | Acetoacetate + Coenzyme M + NADP+ <-> CO2 + NADPH + 2-(2-Oxopropylthio)ethanesulfonate | cytosol | - | WP_002584576.1 or WP_002587456.1 | -
MPTGPH: S-Methyl-3-phospho-1-thio-D-glycerate phosphohydrolase | H2O + S-Methyl-3-phospho-1-thio-D-glycerate <-> H+ + S-Methyl-1-thio-D-glycerate + phosphate | cytosol | - | HMPREF1081_RS27020 or WP_002585139.1 or HMPREF1081_RS12380 | -
TCAH: thiocyanate aminohydrolase | H2O + 2 H+ + thiocyanate <-> Carbonyl sulfide + Ammonium | cytosol | - | HMPREF1081_RS03765 or HMPREF1081_RS08260 or HMPREF1081_RS12335 | -
TRDRr: Thioredoxin reductase (EC 1.8.1.9) | H+ + NADPH + Oxidized thioredoxin <-> NADP+ + Reduced thioredoxin | cytosol | 1.8.1.9 | HMPREF1081_RS14160 or HMPREF1081_RS05595 | -
TSULST: Thiosulfate thiol sulfurtransferase | 2 Reduced glutathione + thiosulfate(2-) <-> Oxidized glutathione + Hydrogen sulfide + Sulfite | cytosol | - | HMPREF1081_RS00575 or WP_002586218.1 or HMPREF1081_RS20160 or WP_002584565.1 or HMPREF1081_RS05540 or HMPREF1081_RS07720 | -
AMPSO3OX: AMP,sulfite:(FAD) oxidoreductase | AMP + FAD + 2 H+ + Sulfite <-> 5-adenylyl sulfate(2-) + FADH2 | cytosol | 1.8.99.2 | WP_038260358.1 | -